# Cardiolipin Biosynthesis CL(10:0/a-15:0/18:2(9Z,11Z)/25:0) (SMP0601562)

Organism: Rattus norvegicus
Category: Metabolite Pathway / Metabolic
Propagated by homology from SMP0179660

## Summary
Cardiolipin (CL) is an important component of the inner mitochondrial membrane where it constitutes about 20% of the total lipid composition. It is essential for the optimal function of numerous enzymes that are involved in mitochondrial energy metabolism (Wikipedia). Cardiolipin biosynthesis occurs mainly in the mitochondria, but there also exists an alternative synthesis route for CDP-diacylglycerol that takes place in the endoplasmic reticulum. This second route may supplement this pathway. All membrane-localized enzymes are coloured dark green in the image. First, dihydroxyacetone phosphate (or glycerone phosphate) from glycolysis is used by the cytosolic enzyme glycerol-3-phosphate dehydrogenase [NAD(+)] to synthesize sn-glycerol 3-phosphate. Second, the mitochondrial outer membrane enzyme glycerol-3-phosphate acyltransferase esterifies an acyl-group to the sn-1 position of sn-glycerol 3-phosphate to form 1-acyl-sn-glycerol 3-phosphate (lysophosphatidic acid or LPA). Third, the enzyme 1-acyl-sn-glycerol-3-phosphate acyltransferase converts LPA into phosphatidic acid (PA or 1,2-diacyl-sn-glycerol 3-phosphate) by esterifying an acyl-group to the sn-2 position of the glycerol backbone. PA is then transferred to the inner mitochondrial membrane to continue cardiolipin synthesis. Fourth, magnesium-dependent phosphatidate cytidylyltransferase catalyzes the conversion of PA into CDP-diacylglycerol. Fifth, CDP-diacylglycerol--glycerol-3-phosphate 3-phosphatidyltransferase synthesizes phosphatidylglycerophosphate (PGP). Sixth, phosphatidylglycerophosphatase and protein-tyrosine phosphatase dephosphorylates PGP to form phosphatidylglycerol (PG). Last, cardiolipin synthase catalyzes the synthesis of cardiolipin by transferring a phosphatidyl group from a second CDP-diacylglycerol to PG. It requires a divalent metal cation cofactor.

## References
PMID 15057822, PMID 22673903, PMID 15489334, PMID 15632090